A KEGG organism pathway
Organism: Streptomyces sp. YIM 121038 (Prokaryotes > Bacteria > Actinomycetota > Streptomyces)
Genes are placed on KEGG's reference pathway by orthology. The organism may not use every step.

## Reactions
- cis-4-Hydroxy-D-proline => 1-Pyrroline-4-hydroxy-2-carboxylate. cis-4-Hydroxy-D-proline + Acceptor <=> 1-Pyrroline-4-hydroxy-2-carboxylate + Reduced acceptor (R11428, EC 1.5.99.-). Catalysed by D-hydroxyproline dehydrogenase subunit beta: hcnC1 (C9F11_04955); D-hydroxyproline dehydrogenase subunit alpha: hcnB (C9F11_04960).
- 1-Pyrroline-4-hydroxy-2-carboxylate => 2,5-Dioxopentanoate. 1-Pyrroline-4-hydroxy-2-carboxylate + H2O <=> 2,5-Dioxopentanoate + Ammonia (R02280, EC 3.5.4.22). Catalysed by 1-pyrroline-4-hydroxy-2-carboxylate deaminase: dapAL (C9F11_04965).
- cis-4-Hydroxy-D-proline => 1-Pyrroline-4-hydroxy-2-carboxylate. cis-4-Hydroxy-D-proline + Oxygen <=> 1-Pyrroline-4-hydroxy-2-carboxylate + Hydrogen peroxide (R04221, EC 1.4.3.3). Catalysed by D-amino-acid oxidase: C9F11_33210.
- D-Arginine => D-Ornithine. D-Arginine + H2O <=> D-Ornithine + Urea (R02458, EC 3.5.3.10). Catalysed by guanidinobutyrase / D-arginase: gbh (C9F11_15350).
- D-Ornithine => 5-Amino-2-oxopentanoic acid. D-Ornithine + H2O + Oxygen <=> 5-Amino-2-oxopentanoic acid + Ammonia + Hydrogen peroxide (R02457, EC 1.4.3.3). Catalysed by D-amino-acid oxidase: C9F11_33210.
- D-Arginine => 5-Guanidino-2-oxopentanoate. D-Arginine + H2O + Oxygen <=> 5-Guanidino-2-oxopentanoate + Ammonia + Hydrogen peroxide (R02923, EC 1.4.3.3). Catalysed by D-amino-acid oxidase: C9F11_33210.
- L-Alanine <=> D-Alanine (R00401, EC 5.1.1.1). Catalysed by alanine racemase: alr (C9F11_24830).
- D-Alanine => D-Alanyl-D-alanine. ATP + 2 D-Alanine <=> ADP + Orthophosphate + D-Alanyl-D-alanine (R01150, EC 6.3.2.4). Catalysed by D-alanine-D-alanine ligase: ddl1 (C9F11_28915).
- D-Glutamine => D-Glutamate. D-Glutamine + H2O <=> D-Glutamate + Ammonia (R01579, EC 3.5.1.2). Catalysed by glutaminase: glsA (C9F11_41135); phosphoribosylformylglycinamidine synthase subunit PurQ / glutaminase: purQ (C9F11_19755).
- D-Glutamate => UDP-N-acetylmuramoyl-L-alanyl-D-glutamate. ATP + UDP-N-acetylmuramoyl-L-alanine + D-Glutamate <=> ADP + Orthophosphate + UDP-N-acetylmuramoyl-L-alanyl-D-glutamate (R02783, EC 6.3.2.9). Catalysed by UDP-N-acetylmuramoylalanine--D-glutamate ligase: murD (C9F11_11715).
- L-Glutamate <=> D-Glutamate (R00260, EC 5.1.1.3). Catalysed by glutamate racemase: murI (C9F11_38655).
- L-Proline <=> D-Proline (R01255, EC 5.1.1.4). Catalysed by proline racemase: C9F11_04970, C9F11_05190.
- D-Proline => 1-Pyrroline-2-carboxylate. D-Proline + Oxygen <=> 1-Pyrroline-2-carboxylate + Hydrogen peroxide (R02894, EC 1.4.3.3). Catalysed by D-amino-acid oxidase: C9F11_33210.
- LL-2,6-Diaminoheptanedioate <=> meso-2,6-Diaminoheptanedioate (R02735, EC 5.1.1.7). Catalysed by diaminopimelate epimerase: dapF (C9F11_29810).
- meso-2,6-Diaminoheptanedioate => L-Lysine. meso-2,6-Diaminoheptanedioate <=> L-Lysine + CO2 (R00451, EC 4.1.1.20). Catalysed by diaminopimelate decarboxylase: lysA1 (C9F11_03190), lysA2 (C9F11_06425), lysA3 (C9F11_16995), lysA4 (C9F11_27675).

This pathway is D-Amino acid metabolism - Streptomyces sp. YIM 121038.
KEGG pathway styi00470
Class: Metabolism > Metabolism of other amino acids
